glutaryl-CoA degradation in an organism or community that the file does not name
Subsystem of HS (PaulineGHG/aucomana), a genome-scale metabolic model of an organism or community that the file does not name. It holds 3 reactions and 9 genes.

reaction | equation | compartment | EC | gene rule | PMID
ACETYL-COA-ACETYLTRANSFER-RXN: acetyl-CoA acetyltransferase | 2 acetyl-CoA <=> CoA + acetoacetyl-CoA | cytosol | - | (EcHS_A4068) or (EcHS_A1484) or (EcHS_A2493) or (EcHS_A2991) or (EcHS_A2365) | -
RXN-11662: fatty oxidation complex, alpha subunit FadJ | (S)-3-hydroxybutanoyl-CoA + NAD+ <=> acetoacetyl-CoA + NADH + H+ | cytosol | - | (EcHS_A2492) or (EcHS_A4069) or (EcHS_A1482) | -
RXN-11667: (S)-3-hydroxybutanoyl-CoA dehydrogenase | (S)-3-hydroxybutanoyl-CoA <=> H2O + crotonyl-CoA | cytosol | - | (EcHS_A4452) or (EcHS_A2492) | -